A KEGG organism pathway
Organism: Gluconacetobacter diazotrophicus PA1 5 (JGI) (Prokaryotes > Bacteria > Alphaproteobacteria > Gluconacetobacter)
Genes are placed on KEGG's reference pathway by orthology. The organism may not use every step.

Reaction sequence 1:
(1) UDP-glucose => UDP-glucuronate. UDP-glucose + H2O + 2 NAD+ <=> UDP-glucuronate + 2 NADH + 2 H+ (R00286, EC 1.1.1.22). Catalysed by UDPglucose 6-dehydrogenase: Gdia_0785, Gdia_1853.
(2) UDP-glucuronate <=> UDP-D-galacturonate (R01385, EC 5.1.3.6). Catalysed by UDP-glucuronate 4-epimerase: Gdia_0764.

Further reactions:
* D-Glucuronolactone <=> D-Glucarate. D-Glucuronolactone + NAD+ + 2 H2O <=> D-Glucarate + NADH + H+ (R02957, EC 1.2.1.3). Catalysed by aldehyde dehydrogenase (NAD+): Gdia_1366, Gdia_1545.
* 2,5-Dioxopentanoate <=> 2-Oxoglutarate. 2,5-Dioxopentanoate + NADP+ + H2O <=> 2-Oxoglutarate + NADPH + H+ (R00264, EC 1.2.1.3). Catalysed by aldehyde dehydrogenase (NAD+): Gdia_1366, Gdia_1545.

This pathway is Ascorbate and aldarate metabolism - Gluconacetobacter diazotrophicus PA1 5 (JGI).
KEGG pathway gdj00053
Class: Metabolism > Carbohydrate metabolism

Modules complete in this genome:
* UDP-GlcA/GalA biosynthesis, UDP-Glc => UDP-GlcA => UDP-GalA (M00999)
